A KEGG organism pathway
Organism: Formosa sp. Hel3_A1_48 (Prokaryotes > Bacteria > Bacteroidota > Formosa)
Genes are placed on KEGG's reference pathway by orthology. The organism may not use every step.

## Interactions and regulation (reference wiring, genes placed by orthology)
  FORMA_01530 [MMAB] activates Cob(II)alamin by binding.
  Cobamide coenzyme activates FORMA_00970 [MUT]/FORMA_00980 [MUT].
  Cobamide coenzyme binds FORMA_01570 [MMAA].
  FORMA_01570 [MMAA] binds FORMA_00970 [MUT]/FORMA_00980 [MUT].

## Genes
  FORMA_01530: cob(I)yrinic acid a c-diamide adenosyltransferase [K00798; EC 2.5.1.17]
  FORMA_01570: protein kinase [K07588; EC 3.6.5.-]
  FORMA_00970: methylmalonyl-CoA mutase [K01847; EC 5.4.99.2]
  FORMA_00980: methylmalonyl-CoA mutase [K01847; EC 5.4.99.2]

The pathway described above: Cobalamin transport and metabolism - Formosa sp. Hel3_A1_48
KEGG pathway foh04980
Class: Organismal Systems > Digestive system
